Cofactor and Prosthetic Group Biosynthesis in an organism or community that the file does not name
Subsystem of SRR9206320.asm1 (Gibbons-Lab/2021_microbiome_course_data), a genome-scale metabolic model of an organism or community that the file does not name. It holds 123 reactions and 101 genes.
The model file names no subsystems; reactions are grouped by the subsystem or pathway that their identifiers have in BiGG, VMH, KEGG or MetaCyc, so a group may be only a fragment of its pathway.

1. 4-amino-4-deoxychorismate synthase (ADCS), EC 2.6.1.85
   Chorismate + L-Glutamine → 4-amino-4-deoxychorismate + L-Glutamate  (cytosol)
   Genes: k141_110_6 or k141_110_7 or (k141_110_6 and k141_110_7) or (k141_110_6 and k141_145_2)

2. 4-aminobenzoate synthase (ADCL), EC 4.1.3.38
   4-amino-4-deoxychorismate → 4-Aminobenzoate + H+ + Pyruvate  (cytosol)
   Genes: k141_110_6 or k141_145_2 or k141_22_2

3. Dihydropteroate synthase (DHPS2), EC 2.5.1.15
   4-Aminobenzoate + 6-hydroxymethyl-dihydropterin pyrophosphate → Dihydropteroate + Diphosphate  (cytosol)
   Genes: k141_84_55

4. Dihydrofolate synthase (DHFS), EC 6.3.2.12, 6.3.2.17
   ATP + Dihydropteroate + L-Glutamate → ADP + 7,8-Dihydrofolate + H+ + Phosphate  (cytosol)
   Genes: k141_171_32

5. Dihydrofolate reductase (DHFR), EC 1.5.1.3
   7,8-Dihydrofolate + H+ + NADPH ⇌ NADP+ + 5,6,7,8-Tetrahydrofolate  (cytosol)
   Genes: k141_175_3 or k141_93_28 or k141_93_29

6. 1-deoxy-D-xylulose 5-phosphate synthase (DXPS), EC 2.2.1.7
   Glyceraldehyde 3-phosphate + H+ + Pyruvate → CO2 + 1-deoxy-D-xylulose 5-phosphate  (cytosol)
   Genes: k141_195_48

7. 1-deoxy-D-xylulose reductoisomerase (DXPRIi), EC 1.1.1.267
   1-deoxy-D-xylulose 5-phosphate + H+ + NADPH → 2-C-methyl-D-erythritol 4-phosphate + NADP+  (cytosol)
   Genes: k141_223_4

8. 2-C-methyl-D-erythritol 4-phosphate cytidylyltransferase (MEPCT), EC 2.7.7.60
   2-C-methyl-D-erythritol 4-phosphate + CTP + H+ → 4-(cytidine 5'-diphospho)-2-C-methyl-D-erythritol + Diphosphate  (cytosol)
   Genes: k141_229_59 or k141_246_7

9. 4-(cytidine 5'-diphospho)-2-C-methyl-D-erythritol kinase (CDPMEK), EC 2.7.1.148
   4-(cytidine 5'-diphospho)-2-C-methyl-D-erythritol + ATP → 2-phospho-4-(cytidine 5'-diphospho)-2-C-methyl-D-erythritol + ADP + H+  (cytosol)
   Genes: k141_33_21

10. 2-C-methyl-D-erythritol 2,4-cyclodiphosphate synthase (MECDPS), EC 4.6.1.12
   2-phospho-4-(cytidine 5'-diphospho)-2-C-methyl-D-erythritol → 2-C-methyl-D-erythritol 2,4-cyclodiphosphate + CMP  (cytosol)
   Genes: k141_229_59

11. 2C-methyl-D-erythritol 2,4 cyclodiphosphate dehydratase (MECDPDH2)
   2-C-methyl-D-erythritol 2,4-cyclodiphosphate + NADH → 1-hydroxy-2-methyl-2-(E)-butenyl 4-diphosphate + H2O + NAD+  (cytosol)
   Genes: k141_134_7

12. 1-hydroxy-2-methyl-2-(E)-butenyl 4-diphosphate reductase (dmpp) (DMPPS), EC 1.17.1.2
   1-hydroxy-2-methyl-2-(E)-butenyl 4-diphosphate + H+ + NADH → Dimethylallyl diphosphate + H2O + NAD+  (cytosol)
   Genes: k141_224_4 or k141_93_43

13. Dimethylallyltranstransferase (DMATT), EC 2.5.1.1
   Dimethylallyl diphosphate + Isopentenyl diphosphate → Geranyl diphosphate + Diphosphate  (cytosol)
   Genes: k141_40_113 or k141_93_39

14. Geranyltranstransferase (GRTT), EC 2.5.1.10
   Geranyl diphosphate + Isopentenyl diphosphate → Farnesyl diphosphate + Diphosphate  (cytosol)
   Genes: k141_40_113 or k141_84_12 or k141_93_39

15. Octaprenyl pyrophosphate synthase (OCTDPS), EC 2.5.1.90
   Farnesyl diphosphate + 5 Isopentenyl diphosphate → All-trans-Octaprenyl diphosphate + 5 Diphosphate  (cytosol)
   Genes: k141_40_113

16. 1,4-dihydroxy-2-naphthoate octaprenyltransferase (DHNAOT4), EC 2.5.1.74
   1,4-Dihydroxy-2-naphthoate + H+ + All-trans-Octaprenyl diphosphate → 2-Demethylmenaquinol 8 + CO2 + Diphosphate  (cytosol)
   Genes: k141_93_9

17. S-adenosylmethione:2-demthylmenaquinole methyltransferase (menaquinone 8) (AMMQLT8), EC 2.1.1.163
   2-Demethylmenaquinol 8 + S-Adenosyl-L-methionine → S-Adenosyl-L-homocysteine + H+ + Menaquinol 8  (cytosol)
   Genes: k141_116_54

18. Undecaprenyl diphosphate synthase (UDCPDPS), EC 2.5.1.31
   Farnesyl diphosphate + 8 Isopentenyl diphosphate + H+ → 8 Diphosphate + Undecaprenyl diphosphate  (cytosol)
   Genes: k141_84_12 or (k141_40_113 and k141_84_12)

19. 1-hydroxy-2-methyl-2-(E)-butenyl 4-diphosphate reductase (ipdp) (IPDPS), EC 1.17.1.2
   1-hydroxy-2-methyl-2-(E)-butenyl 4-diphosphate + H+ + NADH → H2O + Isopentenyl diphosphate + NAD+  (cytosol)
   Genes: k141_224_4

20. Pyridoxine 5'-phosphate synthase (PDX5PS)
   1-deoxy-D-xylulose 5-phosphate + NAD+ + O-Phospho-4-hydroxy-L-threonine → CO2 + 2 H2O + H+ + NADH + Pyridoxine 5'-phosphate + Phosphate  (cytosol)
   Genes: k141_246_2 or k141_45_15 or (k141_246_2 and k141_45_15)

21. Pyridoxine 5'-phosphate oxidase (PDX5POi), EC 1.4.3.5
   O2 + Pyridoxine 5'-phosphate → Hydrogen peroxide + Pyridoxal 5'-phosphate  (cytosol)
   Genes: k141_164_14

22. D-alanine transaminase (ALATA_D2)
   D-Alanine + Pyridoxal 5'-phosphate → Pyridoxamine 5'-phosphate + Pyruvate  (cytosol)
   Genes: k141_9_44

23. Hypothetical enyme (HYPOE), EC 3.1.3.74
   H2O + Pyridoxamine 5'-phosphate → Phosphate + Pyridoxamine  (cytosol)

24. Pyridoxamine kinase (PYDAMK), EC 2.7.1.35
   ATP + Pyridoxamine → ADP + H+ + Pyridoxamine 5'-phosphate  (cytosol)
   Genes: k141_221_13 or k141_29_9

25. Pyridoxamine 5'-phosphate oxidase (PYAM5PO), EC 1.4.3.5
   H2O + O2 + Pyridoxamine 5'-phosphate → Hydrogen peroxide + Ammonium + Pyridoxal 5'-phosphate  (cytosol)
   Genes: k141_164_14

26. Alanine transaminase (ALATA_L2)
   L-Alanine + Pyridoxal 5'-phosphate → Pyridoxamine 5'-phosphate + Pyruvate  (cytosol)
   Genes: k141_9_44

27. Pyridoxal 5-phosphate phosphatase (PYDXPP), EC 3.1.3.74
   H2O + Pyridoxal 5'-phosphate → Phosphate + Pyridoxal  (cytosol)
   Genes: k141_219_8

28. Pyridoxal kinase (PYDXK), EC 2.7.1.35
   ATP + Pyridoxal → ADP + H+ + Pyridoxal 5'-phosphate  (cytosol)
   Genes: k141_29_9

29. Pyridoxine 5-phosphate phosphatase (PDXPP), EC 3.1.3.74
   H2O + Pyridoxine 5'-phosphate → Phosphate + Pyridoxine  (cytosol)
   Genes: k141_219_8

30. Pyridoxine kinase (PYDXNK), EC 2.7.1.35
   ATP + Pyridoxine → ADP + H+ + Pyridoxine 5'-phosphate  (cytosol)
   Genes: k141_221_13 or k141_29_9

31. Thiazole phosphate synthesis (THZPSN)
   ATP + L-Cysteine + 1-deoxy-D-xylulose 5-phosphate + L-Tyrosine → 4-Hydroxy-benzyl alcohol + 4-Methyl-5-(2-phosphoethyl)-thiazole + L-Alanine + AMP + CO2 + H2O + H+ + Diphosphate  (cytosol)
   Genes: k141_161_17 or k141_161_21 or k141_177_14 or k141_53_60 or (k141_161_17 and k141_177_14) or (k141_161_21 and k141_177_14) or (k141_161_17 and k141_161_20 and k141_161_21) or (k141_161_15 and k141_161_17 and k141_161_20 and k141_161_21)

32. Thiamine-phosphate diphosphorylase (TMPPP), EC 2.5.1.3
   2-Methyl-4-amino-5-hydroxymethylpyrimidine diphosphate + 4-Methyl-5-(2-phosphoethyl)-thiazole + H+ → Diphosphate + Thiamin monophosphate  (cytosol)
   Genes: k141_161_16 or k141_29_9

33. Thiamine-phosphate kinase (TMPK), EC 2.7.4.16
   ATP + Thiamin monophosphate → ADP + Thiamine diphosphate  (cytosol)
   Genes: k141_173_22

34. 2-oxoglutarate decarboxylase (OXGDC2), EC 4.1.1.71
   2-Oxoglutarate + H+ + Thiamine diphosphate → CO2 + Succinate semialdehyde-thiamin diphosphate anion  (cytosol)
   Genes: k141_219_6

35. 2-succinyl-6-hydroxy-2,4-cyclohexadiene 1-carboxylate synthase (SHCHCS2)
   Isochorismate + Succinate semialdehyde-thiamin diphosphate anion → 2-Succinyl-6-hydroxy-2,4-cyclohexadiene-1-carboxylate + Pyruvate + Thiamine diphosphate  (cytosol)
   Genes: k141_219_6

36. O-succinylbenzoate-CoA synthase (SUCBZS), EC 4.2.1.113
   2-Succinyl-6-hydroxy-2,4-cyclohexadiene-1-carboxylate → H2O + O-Succinylbenzoate  (cytosol)

37. O-succinylbenzoate-CoA ligase (SUCBZL), EC 6.2.1.26
   ATP + CoA + O-Succinylbenzoate → AMP + Diphosphate + O-Succinylbenzoyl-CoA  (cytosol)
   Genes: k141_156_42

38. 1,4-dihydroxy-2-napthoyl-CoA synthase (DHNCOAS)
   H+ + O-Succinylbenzoyl-CoA → 1,4-dihydroxy-2-napthoyl-CoA + H2O  (cytosol)
   Genes: k141_219_5

39. 1,4-dihydroxy-2-napthoyl-CoA thioesterase (DHNCOAT)
   1,4-dihydroxy-2-napthoyl-CoA + H2O → CoA + 1,4-Dihydroxy-2-naphthoate + H+  (cytosol)
   Genes: k141_219_8

40. Naphthoate synthase (NPHS), EC 4.1.3.36
   O-Succinylbenzoyl-CoA → CoA + 1,4-Dihydroxy-2-naphthoate  (cytosol)
   Genes: k141_219_5

41. Thiamin pyrophosphatase (TDP), EC 3.6.1.-, 3.6.1.15
   H2O + Thiamine diphosphate → H+ + Phosphate + Thiamin monophosphate  (cytosol)
   Genes: k141_40_2

42. 8-amino-7-oxononanoate synthase (AOXSr), EC 2.3.1.47
   L-Alanine + H+ + Pimeloyl-CoA ⇌ 8-Amino-7-oxononanoate + CO2 + CoA  (cytosol)
   Genes: k141_149_60 or k141_5_3

43. Adenosylmethionine-8-amino-7-oxononanoate transaminase (AMAOTr), EC 2.6.1.62
   8-Amino-7-oxononanoate + S-Adenosyl-L-methionine ⇌ S-Adenosyl-4-methylthio-2-oxobutanoate + 7,8-Diaminononanoate  (cytosol)
   Genes: k141_149_61

44. Dethiobiotin synthase (DBTS), EC 6.3.3.3
   ATP + CO2 + 7,8-Diaminononanoate → ADP + Dethiobiotin + 3 H+ + Phosphate  (cytosol)
   Genes: k141_149_57

45. Biotin synthase (ala-L producing) (BTS2)
   L-Cysteine + Dethiobiotin ⇌ L-Alanine + Biotin + 2 H+  (cytosol)
   Genes: k141_149_61

46. Biotin synthase (BTS3r), EC 2.8.1.6
   Dethiobiotin + 2 Sulfur ⇌ Biotin + Hydrogen sulfide  (cytosol)
   Genes: k141_149_61 or k141_53_59

47. Biotin synthase (BTS4), EC 2.8.1.6
   S-Adenosyl-L-methionine + Dethiobiotin + Sulfur → Biotin + 5'-Deoxyadenosine + H+ + L-Methionine  (cytosol)
   Genes: k141_149_61

48. 5'-deoxyadenosine nuclosidase (5DOAN)
   5'-Deoxyadenosine + H2O → 5'-deoxyribose + Adenine  (cytosol)

49. DTBTST
   2 S-Adenosyl-L-methionine + Dethiobiotin + Sulfur → Biotin + 2 5'-Deoxyadenosine + 2 L-Methionine  (cytosol)
   Genes: k141_149_61

50. Glutamyl-tRNA synthetase (GLUTRS), EC 6.1.1.17, 6.1.1.24
   ATP + L-Glutamate + TRNA (Glu) → AMP + L-Glutamyl-tRNA(Glu) + Diphosphate  (cytosol)
   Genes: k141_180_13 or k141_255_33

51. Glutamyl-tRNA reductase (GLUTRR), EC 1.2.1.70
   L-Glutamyl-tRNA(Glu) + H+ + NADPH → L-Glutamate 1-semialdehyde + NADP+ + TRNA (Glu)  (cytosol)

52. Glutamate-1-semialdehyde aminotransferase (G1SAT), EC 5.4.3.8
   L-Glutamate 1-semialdehyde ⇌ 5-Amino-4-oxopentanoate  (cytosol)

53. Porphobilinogen synthase (PPBNGS), EC 4.2.1.24
   2 5-Amino-4-oxopentanoate → 2 H2O + H+ + Porphobilinogen  (cytosol)

54. O-Phospho-4-hydroxy-L-threonine:2-oxoglutarate aminotransferase (OHPBAT), EC 2.6.1.52
   L-Glutamate + 2-Oxo-3-hydroxy-4-phosphobutanoate ⇌ 2-Oxoglutarate + O-Phospho-4-hydroxy-L-threonine  (cytosol)
   Genes: k141_9_88

55. 2-succinyl-5-enolpyruvyl-6-hydroxy-3-cyclohexene-1-carboxylate synthase (SEPHCHCS), EC 2.2.1.9
   2-Oxoglutarate + H+ + Isochorismate → 2-succinyl-5-enolpyruvyl-6-hydroxy-3-cyclohexene-1-carboxylate + CO2  (cytosol)
   Genes: k141_219_6

56. 2-succinyl-6-hydroxy-2,4-cyclohexadiene 1-carboxylate synthase (SHCHCS3), EC 4.2.99.20
   2-succinyl-5-enolpyruvyl-6-hydroxy-3-cyclohexene-1-carboxylate → 2-Succinyl-6-hydroxy-2,4-cyclohexadiene-1-carboxylate + Pyruvate  (cytosol)
   Genes: k141_219_6

57. 4-Hydroxy-L-threonine synthase (4HTHRS), EC 4.2.3.1
   H2O + O-Phospho-4-hydroxy-L-threonine → 4-Hydroxy-L-threonine + Phosphate  (cytosol)
   Genes: k141_140_41

58. 4-Hydroxy-L-threonine kinase (4HTHRK), EC 2.7.1
   4-Hydroxy-L-threonine + ATP → ADP + H+ + O-Phospho-4-hydroxy-L-threonine  (cytosol)

59. S-adenosylmethione:2-demethylmenaquinone methyltransferase (AMMQT8_2)
   2-Demethylmenaquinone 8 + S-Adenosyl-L-methionine → S-Adenosyl-L-homocysteine + H+ + Menaquinone 8  (cytosol)
   Genes: k141_116_54

60. L-aspartate oxidase (ASPO4)
   L-Aspartate + Menaquinone 8 → H+ + Iminoaspartate + Menaquinol 8  (cytosol)
   Genes: k141_40_23

61. Quinolinate synthase (QULNS), EC 2.5.1.72
   Dihydroxyacetone phosphate + Iminoaspartate → 2 H2O + Phosphate + Quinolinate  (cytosol)
   Genes: k141_40_3

62. Nicotinate-nucleotide diphosphorylase (carboxylating) (NNDPR), EC 2.4.2.19
   2 H+ + 5-Phospho-alpha-D-ribose 1-diphosphate + Quinolinate → CO2 + Nicotinate D-ribonucleotide + Diphosphate  (cytosol)
   Genes: k141_15_46

63. 4-amino-2-methyl-5-phosphomethylpyrimidine synthetase (AMPMS2)
   5-amino-1-(5-phospho-D-ribosyl)imidazole + H2O + NAD+ → 4-Amino-2-methyl-5-phosphomethylpyrimidine + 2 Formate + 3 H+ + NADH  (cytosol)
   Genes: k141_161_18

64. Phosphomethylpyrimidine kinase (PMPK), EC 2.7.4.7
   4-Amino-2-methyl-5-phosphomethylpyrimidine + ATP → 2-Methyl-4-amino-5-hydroxymethylpyrimidine diphosphate + ADP  (cytosol)
   Genes: k141_221_13 or k141_29_9

65. Aspartate 1-decarboxylase (ASP1DC), EC 4.1.1.11, 4.1.1.15
   L-Aspartate + H+ → Beta-Alanine + CO2  (cytosol)
   Genes: k141_136_33 or k141_187_54

66. Pantothenate synthase (PANTS), EC 6.3.2.1
   Beta-Alanine + ATP + (R)-Pantoate → AMP + H+ + (R)-Pantothenate + Diphosphate  (cytosol)
   Genes: k141_136_34

67. Pantothenate kinase (PNTK), EC 2.7.1.33
   ATP + (R)-Pantothenate → D-4'-Phosphopantothenate + ADP + H+  (cytosol)

68. Phosphopantothenate-cysteine ligase (PPNCL2), EC 6.3.2.5
   D-4'-Phosphopantothenate + CTP + L-Cysteine → N-((R)-4-Phosphopantothenoyl)-L-cysteine + CMP + H+ + Diphosphate  (cytosol)
   Genes: k141_171_26

69. Phosphopantothenoylcysteine decarboxylase (PPCDC), EC 4.1.1.36
   N-((R)-4-Phosphopantothenoyl)-L-cysteine + H+ → CO2 + Pantetheine 4'-phosphate  (cytosol)
   Genes: k141_171_26

70. Pantetheine-phosphate adenylyltransferase (PTPATi), EC 2.7.7.3
   ATP + H+ + Pantetheine 4'-phosphate → Dephospho-CoA + Diphosphate  (cytosol)
   Genes: k141_193_40

71. Dephospho-CoA kinase (DPCOAK), EC 2.7.1.24
   ATP + Dephospho-CoA → ADP + CoA + H+  (cytosol)
   Genes: k141_52_27

72. L-aspartate oxidase (ASPO3)
   L-Aspartate + Ubiquinone-8 → H+ + Iminoaspartate + Ubiquinol-8  (cytosol)
   Genes: k141_40_23

73. L-aspartate oxidase (ASPO5), EC 1.5.99
   L-Aspartate + Fumarate → H+ + Iminoaspartate + Succinate  (cytosol)
   Genes: k141_40_23

74. L-aspartate oxidase (ASPO6), EC 1.4.3.16
   L-Aspartate + O2 → Hydrogen peroxide + H+ + Iminoaspartate  (cytosol)
   Genes: k141_40_23

75. 6-carboxyhexanoate-CoA ligase (CHCOAL), EC 6.2.1.14
   ATP + CoA + Pimelate → AMP + Pimeloyl-CoA + Diphosphate  (cytosol)

76. 3,4-Dihydroxy-2-butanone-4-phosphate synthase (DB4PS), EC 4.1.99.12
   D-Ribulose 5-phosphate → 3,4-dihydroxy-2-butanone 4-phosphate + Formate  (cytosol)
   Genes: k141_140_25

77. Riboflavin synthase (RBFSa), EC 2.5.1.78, 2.5.1.9
   4-(1-D-Ribitylamino)-5-aminouracil + 3,4-dihydroxy-2-butanone 4-phosphate → 6,7-Dimethyl-8-(1-D-ribityl)lumazine + 2 H2O + Phosphate  (cytosol)
   Genes: k141_116_68 or k141_255_27 or (k141_116_68 and k141_255_27)

78. Riboflavin synthase (RBFSb), EC 2.5.1.9
   2 6,7-Dimethyl-8-(1-D-ribityl)lumazine → 4-(1-D-Ribitylamino)-5-aminouracil + Riboflavin C17H20N4O6  (cytosol)
   Genes: k141_116_68 or k141_255_27 or (k141_116_68 and k141_255_27)

79. Riboflavin kinase (RBFK), EC 2.7.1.26
   ATP + Riboflavin C17H20N4O6 → ADP + FMN C17H19N4O9P + H+  (cytosol)
   Genes: k141_134_20

80. FMN adenylyltransferase (FMNAT), EC 2.7.7.2
   ATP + FMN C17H19N4O9P + H+ → FAD + Diphosphate  (cytosol)
   Genes: k141_134_20

81. FMN reductase (FMNRx2), EC 1.5.1.-, 1.5.1.38, 1.5.1.39
   FMN C17H19N4O9P + H+ + NADPH → Reduced FMN + NADP+  (cytosol)
   Genes: k141_42_34 or k141_9_50

82. 2,3-dihydroxybenzoylserine hydrolase (DHBSH)
   2,3-dihydroxybenzoylserine + H2O → 2,3-Dihydroxybenzoate + L-Serine  (cytosol)

83. 2,3-dihydro-2,3-dihydroxybenzoate dehydrogenase (DHBD), EC 1.3.1.28
   2,3-Dihydro-2,3-dihydroxybenzoate + NAD+ ⇌ 2,3-Dihydroxybenzoate + H+ + NADH  (cytosol)
   Genes: k141_175_3 or k141_223_53

84. 1-Deoxy-D-xylulose kinase (DXYLK), EC 2.7.1
   ATP + 1-deoxy-D-xylulose → ADP + 1-deoxy-D-xylulose 5-phosphate + H+  (cytosol)
   Genes: k141_118_2

85. Erythrose 4-phosphate dehydrogenase (E4PD), EC 1.2.1.72
   D-Erythrose 4-phosphate + H2O + NAD+ ⇌ 4-Phospho-D-erythronate + 2 H+ + NADH  (cytosol)
   Genes: k141_116_86

86. Erythronate 4-phosphate (4per) dehydrogenase (PERD), EC 1.1.1.290
   4-Phospho-D-erythronate + NAD+ ⇌ H+ + NADH + 2-Oxo-3-hydroxy-4-phosphobutanoate  (cytosol)
   Genes: k141_164_12 or k141_216_34

87. GDP diphosphokinase (GDPDPK), EC 2.7.6.5
   ATP + GDP → AMP + H+ + Guanosine 3',5'-bis(diphosphate)  (cytosol)
   Genes: k141_125_20 or k141_208_7

88. Guanosine-3',5'-bis(diphosphate) 3'-diphosphatase (PPGPPDP), EC 3.1.7.2
   H2O + Guanosine 3',5'-bis(diphosphate) → GDP + Diphosphate  (cytosol)
   Genes: k141_125_20 or k141_224_11

89. Glutathione oxidoreductase (GTHOr), EC 1.8.1.7
   Oxidized glutathione + H+ + NADPH ⇌ 2 Reduced glutathione + NADP+  (cytosol)
   Genes: k141_140_9 or k141_171_154

90. GTP cyclohydrolase I (GTPCI), EC 3.5.4.16
   GTP + H2O → 2-Amino-4-hydroxy-6-(erythro-1,2,3-trihydroxypropyl)dihydropteridine triphosphate + Formate + H+  (cytosol)
   Genes: k141_246_15

91. Dihydroneopterin triphosphate pyrophosphatase (DNTPPA), EC 3.6.1.67
   2-Amino-4-hydroxy-6-(erythro-1,2,3-trihydroxypropyl)dihydropteridine triphosphate + H2O → Dihydroneopterin monophosphate + H+ + Diphosphate  (cytosol)
   Genes: k141_131_6 or k141_222_27 or k141_8_16

92. Dihydroneopterin monophosphate dephosphorylase (DNMPPA), EC 3.6.1.-
   Dihydroneopterin monophosphate + H2O → Dihydroneopterin + Phosphate  (cytosol)
   Genes: k141_131_6 or k141_84_32 or k141_8_16

93. Dihydroneopterin aldolase reversible (DHNPA2r), EC 4.1.2.25
   Dihydroneopterin ⇌ 6-hydroxymethyl dihydropterin + Glycolaldehyde  (cytosol)
   Genes: k141_231_3 or k141_86_2

94. 6-hydroxymethyl-dihydropterin pyrophosphokinase (HPPK2), EC 2.7.6.3
   6-hydroxymethyl dihydropterin + ATP → 6-hydroxymethyl-dihydropterin pyrophosphate + AMP + H+  (cytosol)
   Genes: k141_40_76

95. GTP cyclohydrolase II (25drapp) (GTPCII2), EC 3.5.4.25
   GTP + 3 H2O → 2,5-Diamino-6-(ribosylamino)-4-(3H)-pyrimidinone 5'-phosphate + Formate + 2 H+ + Diphosphate  (cytosol)
   Genes: k141_140_25

96. Diaminohydroxyphosphoribosylaminopryrimidine deaminase (25drapp) (DHPPDA2), EC 3.5.4.26
   2,5-Diamino-6-(ribosylamino)-4-(3H)-pyrimidinone 5'-phosphate + H2O + H+ → 5-Amino-6-(5'-phosphoribosylamino)uracil + Ammonium  (cytosol)
   Genes: k141_84_9

97. 5-amino-6-(5-phosphoribosylamino)uracil reductase (APRAUR), EC 1.1.1.193
   5-Amino-6-(5'-phosphoribosylamino)uracil + H+ + NADPH → 5-Amino-6-(5'-phosphoribitylamino)uracil + NADP+  (cytosol)
   Genes: k141_84_9

98. Pyrimidine phosphatase (PMDPHT), EC 3.1.3.-, 3.1.3.104
   5-Amino-6-(5'-phosphoribitylamino)uracil + H2O → 4-(1-D-Ribitylamino)-5-aminouracil + Phosphate  (cytosol)
   Genes: k141_116_32 or (k141_116_68 and k141_255_27)

99. GTP diphosphokinase (GTPDPK), EC 2.7.6.5
   ATP + GTP → AMP + Guanosine 3'-diphosphate 5'-triphosphate + H+  (cytosol)
   Genes: k141_125_20 or k141_208_7

100. Guanosine 3'-diphosphate 5'-triphosphate 3'-diphosphatase (GDPTPDP), EC 3.1.7.2
   Guanosine 3'-diphosphate 5'-triphosphate + H2O → GTP + Diphosphate  (cytosol)
   Genes: k141_125_20 or k141_224_11

101. Hydroxyethylthiazole kinase (HETZK), EC 2.7.1.50
   4-Methyl-5-(2-hydroxyethyl)-thiazole + ATP → 4-Methyl-5-(2-phosphoethyl)-thiazole + ADP + H+  (cytosol)
   Genes: k141_161_16 or k141_53_60

102. Hydroxymethylpyrimidine kinase (ATP) (HMPK1), EC 2.7.1.49
   4-Amino-5-hydroxymethyl-2-methylpyrimidine + ATP → 4-Amino-2-methyl-5-phosphomethylpyrimidine + ADP + H+  (cytosol)
   Genes: k141_29_9

103. Isochorismate synthase (ICHORS), EC 5.4.4.2
   Chorismate ⇌ Isochorismate  (cytosol)
   Genes: k141_219_6 or k141_219_7

104. Isochorismatase (ICHORT), EC 3.3.2.1
   H2O + Isochorismate → 2,3-Dihydro-2,3-dihydroxybenzoate + Pyruvate  (cytosol)

105. 3-methyl-2-oxobutanoate hydroxymethyltransferase (MOHMT), EC 2.1.2.11
   3-Methyl-2-oxobutanoate + H2O + 5,10-Methylenetetrahydrofolate → 2-Dehydropantoate + 5,6,7,8-Tetrahydrofolate  (cytosol)
   Genes: k141_208_4

106. 2-dehydropantoate 2-reductase (DPR), EC 1.1.1.169
   2-Dehydropantoate + H+ + NADPH → NADP+ + (R)-Pantoate  (cytosol)
   Genes: k141_93_52

107. NAD diphosphatase (NADDP), EC 3.6.1.22, 3.6.1.9
   H2O + NAD+ → AMP + 2 H+ + NMN  (cytosol)
   Genes: k141_15_35 or k141_19_5 or k141_40_121

108. Nicotinamide-nucleotide adenylyltransferase (NMNAT), EC 2.7.7.1, 2.7.7.18
   ATP + H+ + NMN → NAD+ + Diphosphate  (cytosol)
   Genes: k141_93_5

109. Nicotinamide-nucleotide amidase (NMNDA), EC 3.5.1.42
   H2O + NMN → Ammonium + Nicotinate D-ribonucleotide  (cytosol)
   Genes: k141_20_3

110. NAD kinase (NADK), EC 2.7.1.23
   ATP + NAD+ → ADP + H+ + NADP+  (cytosol)
   Genes: k141_246_1

111. NAD nucleosidase (NADN), EC 3.2.2.5, 3.2.2.6, 3.5.1.-
   H2O + NAD+ → ADPribose + H+ + Nicotinamide  (cytosol)

112. Nicotinamidase (NNAM), EC 3.5.1.19
   H2O + Nicotinamide → Nicotinate + Ammonium  (cytosol)
   Genes: k141_246_6

113. NAD synthase (nh3) (NADS1), EC 6.3.1.5, 6.3.5.1
   ATP + Deamino-NAD+ + Ammonium → AMP + H+ + NAD+ + Diphosphate  (cytosol)
   Genes: k141_167_11

114. Tyrosine lyase (TYRL), EC 4.1.99.19
   S-Adenosyl-L-methionine + NADPH + L-Tyrosine → P-Cresol + 5'-Deoxyadenosine + Dehydroglycine + H+ + L-Methionine + NADP+  (cytosol)
   Genes: k141_161_17

115. Uroporphyrinogen-III synthase (UPP3S), EC 4.2.1.75
   Hydroxymethylbilane → H2O + Uroporphyrinogen III  (cytosol)

116. Uroporphyrinogen methyltransferase (UPP3MT), EC 2.1.1.107
   2 S-Adenosyl-L-methionine + Uroporphyrinogen III → 2 S-Adenosyl-L-homocysteine + Dihydrosirohydrochlorin + H+  (cytosol)
   Genes: k141_140_58

117. Sirohydrochlorin dehydrogenase (NAD) (SHCHD2), EC 1.3.1.76
   Dihydrosirohydrochlorin + NAD+ → H+ + NADH + Sirohydrochlorin  (cytosol)
   Genes: k141_140_58

118. Sirohydrochlorin ferrochelatase (SHCHF), EC 4.99.1.4
   Fe2+ + Sirohydrochlorin → 3 H+ + Siroheme  (cytosol)
   Genes: k141_140_58

119. Uroporphyrinogen decarboxylase (uroporphyrinogen III) (UPPDC1), EC 4.1.1.37
   4 H+ + Uroporphyrinogen III → 4 CO2 + Coproporphyrinogen III  (cytosol)
   Genes: k141_109_9

120. Coproporphyrinogen oxidase (O2 required) (CPPPGO), EC 1.3.3.3
   Coproporphyrinogen III + 2 H+ + O2 → 2 CO2 + 2 H2O + Protoporphyrinogen IX  (cytosol)
   Genes: k141_241_2

121. Protoporphyrinogen oxidase (aerobic) (PPPGO), EC 1.3.3.4
   1.5 O2 + Protoporphyrinogen IX → 3 H2O + Protoporphyrin  (cytosol)
   Genes: k141_84_8

122. Ferrochelatase (FCLT), EC 4.99.1.1
   Fe2+ + Protoporphyrin → 2 H+ + Protoheme  (cytosol)

123. Oxygen Independent coproporphyrinogen-III oxidase (CPPPGO2), EC 1.3.98.3, 1.3.99.22
   2 S-Adenosyl-L-methionine + Coproporphyrinogen III → 2 CO2 + 2 5'-Deoxyadenosine + 2 L-Methionine + Protoporphyrinogen IX  (cytosol)
   Genes: k141_241_2

Genes: k141_140_41, k141_110_6, k141_145_2, k141_22_2, k141_110_7, k141_9_44, k141_149_61, k141_116_54, k141_161_18, k141_149_60, k141_5_3, k141_84_9, k141_136_33, k141_187_54, k141_40_23, k141_53_59, k141_33_21, k141_241_2, k141_140_25, k141_149_57, k141_175_3, k141_223_53, k141_93_28, k141_93_29, k141_171_32, k141_93_9, k141_219_5, k141_219_8, k141_231_3, k141_86_2, k141_84_55, k141_40_113, k141_93_39, k141_224_4, k141_93_43, k141_131_6, k141_84_32, k141_8_16, k141_222_27, k141_52_27, k141_93_52, k141_223_4, k141_195_48, k141_118_2, k141_116_86, k141_134_20, k141_42_34, k141_9_50, k141_125_20, k141_208_7, k141_224_11, k141_180_13, k141_255_33, k141_84_12, k141_140_9, k141_171_154, k141_246_15, k141_161_16, k141_53_60, k141_29_9, k141_40_76, k141_219_6, k141_219_7, k141_134_7, k141_229_59, k141_246_7, k141_208_4, k141_15_35, k141_19_5, k141_40_121, k141_246_1, k141_167_11, k141_93_5, k141_20_3, k141_246_6, k141_15_46, k141_9_88, k141_136_34, k141_164_14, k141_246_2, k141_45_15, k141_164_12, k141_216_34, k141_116_32, k141_116_68, k141_255_27, k141_221_13, k141_171_26, k141_84_8, k141_193_40, k141_40_3, k141_140_58, k141_156_42, k141_40_2, k141_161_17, k141_161_21, k141_177_14, k141_161_20, k141_161_15, k141_173_22, k141_109_9